KBase model GCF_000006605.1: Valine, leucine and isoleucine degradation
Organism: Corynebacterium jeikeium K411
14 reactions and 15 genes.
The model file names no subsystems; reactions are grouped by the subsystem or pathway that their identifiers have in BiGG, VMH, KEGG or MetaCyc, so a group may be only a fragment of its pathway.

- NAD + 2-methyl-3-hydroxy-butyryl-CoA ⇌ NADH + H+ + 2-Methylacetoacetyl-CoA in the cytosol. (2S,3S)-3-hydroxy-2-methylbutanoyl-CoA:NAD+ oxidoreductase (EC 1.1.1.178, 1.1.1.35), encoded by JK_RS03080 and JK_RS00825. KEGG R04203.
- Acetyl-CoA + Propionyl-CoA ⇌ CoA + 2-Methylacetoacetyl-CoA in the cytosol. acetyl-CoA:propanoyl-CoA 2-C-acetyltransferase (EC 2.3.1.16, 2.3.1.9), encoded by JK_RS00830 and JK_RS07910 and JK_RS04285. KEGG R00927.
- Dihydrolipoamide + Isobutyryl-CoA ⇌ CoA + S-(2-Methylpropionyl)-dihydrolipoamide in the cytosol. 2-methylpropanoyl-CoA:enzyme N6-(dihydrolipoyl)lysine S-(2-methylpropanoyl)transferase (EC 2.3.1.168), encoded by JK_RS03695. KEGG R02662.
- 2-Oxoglutarate + L-Isoleucine ⇌ L-Glutamate + 3MOP in the cytosol. L-Isoleucine:2-oxoglutarate aminotransferase (EC 2.6.1.42), encoded by JK_RS03710. KEGG R02199.
- 2-Oxoglutarate + L-Valine ⇌ L-Glutamate + 3-Methyl-2-oxobutanoate in the cytosol. L-Valine:2-oxoglutarate aminotransferase (EC 2.6.1.42, 2.6.1.6), encoded by JK_RS03710. KEGG R01214.
- 2-Oxoglutarate + L-Leucine ⇌ L-Glutamate + 4MOP in the cytosol. L-Leucine:2-oxoglutarate aminotransferase (EC 2.6.1.42, 2.6.1.6, 2.6.1.67), encoded by JK_RS03710. KEGG R01090.
- H2O + Methacrylyl-CoA ⇌ (S)-3-Hydroxyisobutyryl-CoA in the cytosol. (S)-3-Hydroxyisobutyryl-CoA hydro-lyase (EC 4.2.1.17), encoded by JK_RS10295 and JK_RS07505 and JK_RS02035 and JK_RS02225. KEGG R04224.
- 2-methyl-3-hydroxy-butyryl-CoA ⇌ H2O + Tiglyl-CoA in the cytosol. (2S,3S)-3-Hydroxy-2-methylbutanoyl-CoA hydro-liase (EC 4.2.1.17), encoded by (JK_RS10295 and JK_RS07505 and JK_RS02035 and JK_RS02225) or JK_RS00825. KEGG R04204.
- FADH2 + Tiglyl-CoA → FAD + H+ + 2-Methylbutyryl-CoA in the cytosol. Branched-chain acyl-CoA dehydrogenase (EC 1.3.99.12), encoded by JK_RS01500.
- Dihydrolipoamide + 2-Methylbutyryl-CoA ⇌ CoA + S-(2-Methylbutanoyl)-dihydrolipoamide-E in the cytosol. (S)-2-methylbutanoyl-CoA:enzyme N6-(dihydrolipoyl)lysine S-(2-methylbutanoyl)transferase (EC 2.3.1.168), encoded by JK_RS03695. KEGG R03174.
- FADH2 + Dimethylacryloyl-CoA → FAD + H+ + Isovaleryl-CoA in the cytosol. 3-Methylbutanoyl-CoA:(acceptor) 2,3-oxidoreductase (EC 1.3.8.4, 1.3.99.10, 1.3.99.3), encoded by JK_RS07940. KEGG R04095.
- Dihydrolipoamide + Isovaleryl-CoA ⇌ CoA + S-(3-Methylbutanoyl)-dihydrolipoamide-E in the cytosol. 3-methylbutanoyl-CoA:enzyme N6-(dihydrolipoyl)lysine S-(3-methylbutanoyl)transferase (EC 2.3.1.168), encoded by JK_RS03695. KEGG R04097.
- ATP + H2CO3 + Dimethylacryloyl-CoA ⇌ ADP + Phosphate + H+ + 3-Methylglutaconyl-CoA in the cytosol. 3-Methylcrotonoyl-CoA:carbon-dioxide ligase (ADP-forming) (EC 6.4.1.4), encoded by JK_RS07945 or JK_RS07950. KEGG R04138.
- HMG-CoA → H2O + 3-Methylglutaconyl-CoA in the cytosol. (S)-3-Hydroxy-3-methylglutaryl-CoA hydro-lyase (trans-3-methylglutaconyl-CoA-forming) (EC 4.2.1.18), no gene assigned. KEGG R02085.

Genes: JK_RS01500, JK_RS03080, JK_RS00825, JK_RS03695, JK_RS03710, JK_RS10295, JK_RS07505, JK_RS02035, JK_RS02225, JK_RS07940, JK_RS07945, JK_RS07950, JK_RS00830, JK_RS07910, JK_RS04285